Path2Models BMID000000141770: Linoleic acid metabolism
Organism: Thermobispora bispora (strain ATCC 19993 / DSM 43833 / CBS 139.67 / JCM 10125 / NBRC 14880 / R51)
1 reaction and 1 gene.
The model assigns no subsystems; reactions are grouped by the KEGG pathway of their KEGG reaction, so a group may be only a fragment of its pathway. Arrows are two-way because the pipeline did not curate directions.

reaction | equation | compartment | EC | gene rule | PMID
MNXR60361_i: Linoleoyl-CoA,hydrogen-donor:oxygen oxidoreductase | 2 H2O + gamma-linolenate + an oxidized electron acceptor <=> AH2 + linoleate + dioxygen | intracellular | 1.14.19.-, 1.14.19.3 | MetaCyc_GHSI_2699_MONOMER | -